Fatty acid activation (endoplasmic reticular) in Homo sapiens
Subsystem of blankName (saracardoso/Metabolic_Models), a genome-scale metabolic model of Homo sapiens. It holds 55 reactions and 11 genes.

1. MAR02942, EC 6.2.1.3
   AMP + lauroyl-CoA + PPi → ATP + CoA + lauric acid  (endoplasmic reticulum)
   Genes: ACSL4 or ACSBG1 or ACSL3 or ACSBG2 or SLC27A2 or ACSL1 or ACSL6 or ACSL5 or MEIKIN Closed in the default model.

2. MAR02943, EC 6.2.1.3
   AMP + PPi + tridecanoyl-CoA → ATP + CoA + tridecylic acid  (endoplasmic reticulum)
   Genes: ACSL4 or ACSBG1 or ACSL3 or ACSBG2 or SLC27A2 or ACSL1 or ACSL6 or ACSL5 or MEIKIN Closed in the default model.

3. MAR02944, EC 6.2.1.3
   AMP + myristoyl-CoA + PPi → ATP + CoA + myristic acid  (endoplasmic reticulum)
   Genes: ACSL4 or ACSBG1 or ACSL3 or ACSBG2 or SLC27A2 or ACSL1 or ACSL6 or ACSL5 or MEIKIN Closed in the default model.

4. MAR02945, EC 6.2.1.3
   5-tetradecenoyl-CoA + AMP + PPi → ATP + CoA + physeteric acid  (endoplasmic reticulum)
   Genes: ACSL4 or ACSBG1 or ACSL3 or ACSBG2 or SLC27A2 or ACSL1 or ACSL6 or ACSL5 or MEIKIN Closed in the default model.

5. MAR02946, EC 6.2.1.3
   (9E)-tetradecenoic acid + ATP + CoA → (9E)-tetradecenoyl-CoA + AMP + PPi  (endoplasmic reticulum)
   Genes: ACSL4 or ACSBG1 or ACSL3 or ACSBG2 or SLC27A2 or ACSL1 or ACSL6 or ACSL5 or MEIKIN Closed in the default model.

6. MAR02947, EC 6.2.1.3
   (7Z)-tetradecenoic acid + ATP + CoA → (7Z)-tetradecenoyl-CoA + AMP + PPi  (endoplasmic reticulum)
   Genes: ACSL4 or ACSBG1 or ACSL3 or ACSBG2 or SLC27A2 or ACSL1 or ACSL6 or ACSL5 or MEIKIN Closed in the default model.

7. MAR02948, EC 6.2.1.3
   AMP + pentadecanoyl-CoA + PPi → ATP + CoA + pentadecylic acid  (endoplasmic reticulum)
   Genes: ACSL4 or ACSBG1 or ACSL3 or ACSBG2 or SLC27A2 or ACSL1 or ACSL6 or ACSL5 or MEIKIN Closed in the default model.

8. MAR02949, EC 6.2.1.3
   AMP + palmitoyl-CoA + PPi ⇌ ATP + CoA + palmitate  (endoplasmic reticulum)
   Genes: ACSL4 or ACSBG1 or ACSL3 or ACSBG2 or SLC27A2 or ACSL1 or ACSL6 or ACSL5 or MEIKIN
   Evidence: PMID 8584017, 10548543, 17379924, 17681178, 10548543

9. MAR02951, EC 6.2.1.3
   7-hexadecenoyl-CoA + AMP + PPi → 7-palmitoleic acid + ATP + CoA  (endoplasmic reticulum)
   Genes: ACSL4 or ACSBG1 or ACSL3 or ACSBG2 or SLC27A2 or ACSL1 or ACSL6 or ACSL5 or MEIKIN Closed in the default model.

10. MAR02952, EC 6.2.1.3
   AMP + palmitoleoyl-CoA + PPi → ATP + CoA + palmitolate  (endoplasmic reticulum)
   Genes: ACSL4 or ACSBG1 or ACSL3 or ACSBG2 or SLC27A2 or ACSL1 or ACSL6 or ACSL5 or MEIKIN
   Evidence: PMID 8584017, 9784915, 10479480 Closed in the default model.

11. MAR02954, EC 6.2.1.3
   AMP + heptadecanoyl-CoA + PPi → ATP + CoA + margaric acid  (endoplasmic reticulum)
   Genes: ACSL4 or ACSBG1 or ACSL3 or ACSBG2 or SLC27A2 or ACSL1 or ACSL6 or ACSL5 or MEIKIN Closed in the default model.

12. MAR02955, EC 6.2.1.3
   (10Z)-heptadecenoic acid + ATP + CoA → (10Z)-heptadecenoyl-CoA + AMP + PPi  (endoplasmic reticulum)
   Genes: ACSL4 or ACSBG1 or ACSL3 or ACSBG2 or SLC27A2 or ACSL1 or ACSL6 or ACSL5 or MEIKIN Closed in the default model.

13. MAR02956, EC 6.2.1.3
   9-heptadecenoyl-CoA + AMP + PPi → 9-heptadecylenic acid + ATP + CoA  (endoplasmic reticulum)
   Genes: ACSL4 or ACSBG1 or ACSL3 or ACSBG2 or SLC27A2 or ACSL1 or ACSL6 or ACSL5 or MEIKIN Closed in the default model.

14. MAR02957, EC 6.2.1.3
   AMP + PPi + stearoyl-CoA → ATP + CoA + stearate  (endoplasmic reticulum)
   Genes: ACSL4 or ACSBG1 or ACOT2 or ACSL3 or ACSBG2 or SLC27A2 or ACSL1 or ACSL6 or ACOT4 or ACSL5 or MEIKIN
   Evidence: PMID 8584017 Closed in the default model.

15. MAR02959, EC 6.2.1.3
   ATP + CoA + oleate → AMP + oleoyl-CoA + PPi  (endoplasmic reticulum)
   Genes: ACSL4 or ACSBG1 or ACSL3 or ACSBG2 or SLC27A2 or ACSL1 or ACSL6 or ACSL5 or MEIKIN
   Evidence: PMID 8584017

16. MAR02961, EC 6.2.1.3
   (9E)-octadecenoyl-CoA + AMP + PPi → ATP + CoA + elaidate  (endoplasmic reticulum)
   Genes: ACSL4 or ACSBG1 or ACSL3 or ACSBG2 or SLC27A2 or ACSL1 or ACSL6 or ACSL5 or MEIKIN Closed in the default model.

17. MAR02962, EC 6.2.1.3
   (13Z)-octadecenoic acid + ATP + CoA → (13Z)-octadecenoyl-CoA + AMP + PPi  (endoplasmic reticulum)
   Genes: ACSL4 or ACSBG1 or ACSL3 or ACSBG2 or SLC27A2 or ACSL1 or ACSL6 or ACSL5 or MEIKIN Closed in the default model.

18. MAR02963, EC 6.2.1.3
   AMP + cis-vaccenoyl-CoA + PPi → ATP + cis-vaccenic acid + CoA  (endoplasmic reticulum)
   Genes: ACSL4 or ACSBG1 or ACSL3 or ACSBG2 or SLC27A2 or ACSL1 or ACSL6 or ACSL5 or MEIKIN Closed in the default model.

19. MAR02964, EC 6.2.1.3
   (6Z,9Z)-octadecadienoic acid + ATP + CoA → (6Z,9Z)-octadecadienoyl-CoA + AMP + PPi  (endoplasmic reticulum)
   Genes: ACSL4 or ACSBG1 or ACSL3 or ACSBG2 or SLC27A2 or ACSL1 or ACSL6 or ACSL5 or MEIKIN Closed in the default model.

20. MAR02965, EC 6.2.1.3
   AMP + nonadecanoyl-CoA + PPi → ATP + CoA + nonadecylic acid  (endoplasmic reticulum)
   Genes: ACSL4 or ACSBG1 or ACSL3 or ACSBG2 or SLC27A2 or ACSL1 or ACSL6 or ACSL5 or MEIKIN Closed in the default model.

21. MAR02966, EC 6.2.1.3
   AMP + eicosanoyl-CoA + PPi → ATP + CoA + eicosanoate  (endoplasmic reticulum)
   Genes: ACSL4 or ACSBG1 or ACSL3 or ACSBG2 or SLC27A2 or ACSL1 or ACSL6 or ACSL5 or MEIKIN Closed in the default model.

22. MAR02967, EC 6.2.1.3
   (11Z)-eicosenoyl-CoA + AMP + PPi → ATP + cis-gondoic acid + CoA  (endoplasmic reticulum)
   Genes: ACSL4 or ACSBG1 or ACSL3 or ACSBG2 or SLC27A2 or ACSL1 or ACSL6 or ACSL5 or MEIKIN Closed in the default model.

23. MAR02968, EC 6.2.1.3
   (13Z)-eicosenoic acid + ATP + CoA → (13Z)-eicosenoyl-CoA + AMP + PPi  (endoplasmic reticulum)
   Genes: ACSL4 or ACSBG1 or ACSL3 or ACSBG2 or SLC27A2 or ACSL1 or ACSL6 or ACSL5 or MEIKIN Closed in the default model.

24. MAR02969, EC 6.2.1.3
   9-eicosenoic acid + ATP + CoA → 9-eicosenoyl-CoA + AMP + PPi  (endoplasmic reticulum)
   Genes: ACSL4 or ACSBG1 or ACSL3 or ACSBG2 or SLC27A2 or ACSL1 or ACSL6 or ACSL5 or MEIKIN Closed in the default model.

25. MAR02970, EC 6.2.1.3
   (8Z,11Z)-eicosadienoyl-CoA + AMP + PPi → 8,11-eicosadienoic acid + ATP + CoA  (endoplasmic reticulum)
   Genes: ACSL4 or ACSBG1 or ACSL3 or ACSBG2 or SLC27A2 or ACSL1 or ACSL6 or ACSL5 or MEIKIN Closed in the default model.

26. MAR02971, EC 6.2.1.3
   (5Z,8Z,11Z)-eicosatrienoyl-CoA + AMP + PPi → ATP + CoA + mead acid  (endoplasmic reticulum)
   Genes: ACSL4 or ACSBG1 or ACSL3 or ACSBG2 or SLC27A2 or ACSL1 or ACSL6 or ACSL5 or MEIKIN Closed in the default model.

27. MAR02972, EC 6.2.1.3
   AMP + heneicosanoyl-CoA + PPi → ATP + CoA + henicosanoic acid  (endoplasmic reticulum)
   Genes: ACSL4 or ACSBG1 or ACSL3 or ACSBG2 or SLC27A2 or ACSL1 or ACSL6 or ACSL5 or MEIKIN Closed in the default model.

28. MAR02973, EC 6.2.1.3
   AMP + docosanoyl-CoA + PPi → ATP + behenic acid + CoA  (endoplasmic reticulum)
   Genes: ACSL4 or ACSBG1 or ACSL3 or ACSBG2 or SLC27A2 or ACSL1 or ACSL6 or ACSL5 or MEIKIN Closed in the default model.

29. MAR02974, EC 6.2.1.3
   (13Z)-docosenoyl-CoA + AMP + PPi → ATP + cis-erucic acid + CoA  (endoplasmic reticulum)
   Genes: ACSL4 or ACSBG1 or ACSL3 or ACSBG2 or SLC27A2 or ACSL1 or ACSL6 or ACSL5 or MEIKIN Closed in the default model.

30. MAR02975, EC 6.2.1.3
   (11Z)-docosenoyl-CoA + AMP + PPi → ATP + cis-cetoleic acid + CoA  (endoplasmic reticulum)
   Genes: ACSL4 or ACSBG1 or ACSL3 or ACSBG2 or SLC27A2 or ACSL1 or ACSL6 or ACSL5 or MEIKIN Closed in the default model.

31. MAR02976, EC 6.2.1.3
   AMP + PPi + tricosanoyl-CoA → ATP + CoA + tricosanoic acid  (endoplasmic reticulum)
   Genes: ACSL4 or ACSBG1 or ACSL3 or ACSBG2 or SLC27A2 or ACSL1 or ACSL6 or ACSL5 or MEIKIN Closed in the default model.

32. MAR02977, EC 6.2.1.3
   AMP + PPi + tetracosanoyl-CoA → ATP + CoA + lignocerate  (endoplasmic reticulum)
   Genes: ACSL4 or ACSBG1 or ACSL3 or ACSBG2 or SLC27A2 or ACSL1 or ACSL6 or ACSL5 or MEIKIN Closed in the default model.

33. MAR02978, EC 6.2.1.3
   (15Z)-tetracosenoyl-CoA + AMP + PPi → ATP + CoA + nervonic acid  (endoplasmic reticulum)
   Genes: ACSL4 or ACSBG1 or ACSL3 or ACSBG2 or SLC27A2 or ACSL1 or ACSL6 or ACSL5 or MEIKIN Closed in the default model.

34. MAR02979, EC 6.2.1.3
   AMP + hexacosanoyl-CoA + PPi → ATP + cerotic acid + CoA  (endoplasmic reticulum)
   Genes: ACSL4 or ACSBG1 or ACSL3 or ACSBG2 or SLC27A2 or ACSL1 or ACSL6 or ACSL5 or MEIKIN Closed in the default model.

35. MAR02980, EC 6.2.1.3
   AMP + hexacosenoyl-CoA + PPi → ATP + CoA + ximenic acid  (endoplasmic reticulum)
   Genes: ACSL4 or ACSBG1 or ACSL3 or ACSBG2 or SLC27A2 or ACSL1 or ACSL6 or ACSL5 or MEIKIN Closed in the default model.

36. MAR02981, EC 6.2.1.3
   AMP + linolenoyl-CoA + PPi → ATP + CoA + linolenate  (endoplasmic reticulum)
   Genes: ACSL4 or ACSBG1 or ACSL3 or ACSBG2 or SLC27A2 or ACSL1 or ACSL6 or ACSL5 or MEIKIN Closed in the default model.

37. MAR02982, EC 6.2.1.3
   (6Z,9Z,12Z,15Z)-octadecatetraenoyl-CoA + AMP + PPi → ATP + CoA + stearidonic acid  (endoplasmic reticulum)
   Genes: ACSL4 or ACSBG1 or ACSL3 or ACSBG2 or SLC27A2 or ACSL1 or ACSL6 or ACSL5 or MEIKIN Closed in the default model.

38. MAR02983, EC 6.2.1.3
   (8Z,11Z,14Z,17Z)-eicosatetraenoyl-CoA + AMP + PPi → ATP + CoA + omega-3-arachidonic acid  (endoplasmic reticulum)
   Genes: ACSL4 or ACSBG1 or ACSL3 or ACSBG2 or SLC27A2 or ACSL1 or ACSL6 or ACSL5 or MEIKIN Closed in the default model.

39. MAR02984, EC 6.2.1.3
   (5Z,8Z,11Z,14Z,17Z)-eicosapentaenoyl-CoA + AMP + PPi → ATP + CoA + EPA  (endoplasmic reticulum)
   Genes: ACSL4 or ACSBG1 or ACSL3 or ACSBG2 or SLC27A2 or ACSL1 or ACSL6 or ACSL5 or MEIKIN
   Evidence: PMID 10479480, 9784915, 10479480, 9784915 Closed in the default model.

40. MAR02985, EC 6.2.1.3
   (7Z,10Z,13Z,16Z,19Z)-docosapentaenoyl-CoA + AMP + PPi → ATP + CoA + DPA  (endoplasmic reticulum)
   Genes: ACSL4 or ACSBG1 or ACSL3 or ACSBG2 or SLC27A2 or ACSL1 or ACSL6 or ACSL5 or MEIKIN Closed in the default model.

41. MAR02986, EC 6.2.1.3
   (9Z,12Z,15Z,18Z,21Z)-TPA + ATP + CoA → (9Z,12Z,15Z,18Z,21Z)-tetracosapentaenoyl-CoA + AMP + PPi  (endoplasmic reticulum)
   Genes: ACSL4 or ACSBG1 or ACSL3 or ACSBG2 or SLC27A2 or ACSL1 or ACSL6 or ACSL5 or MEIKIN Closed in the default model.

42. MAR02987, EC 6.2.1.3
   (6Z,9Z,12Z,15Z,18Z,21Z)-THA + ATP + CoA → (6Z,9Z,12Z,15Z,18Z,21Z)-tetracosahexaenoyl-CoA + AMP + PPi  (endoplasmic reticulum)
   Genes: ACSL4 or ACSBG1 or ACSL3 or ACSBG2 or SLC27A2 or ACSL1 or ACSL6 or ACSL5 or MEIKIN
   Evidence: PMID 9784915, 9784915 Closed in the default model.

43. MAR02988, EC 6.2.1.3
   (4Z,7Z,10Z,13Z,16Z,19Z)-docosahexaenoyl-CoA + AMP + PPi → ATP + CoA + DHA  (endoplasmic reticulum)
   Genes: ACSL4 or ACSBG1 or ACSL3 or ACSBG2 or SLC27A2 or ACSL1 or ACSL6 or ACSL5 or MEIKIN Closed in the default model.

44. MAR02989, EC 6.2.1.3
   (11Z,14Z,17Z)-eicosatrienoic acid + ATP + CoA → (11Z,14Z,17Z)-eicosatrienoyl-CoA + AMP + PPi  (endoplasmic reticulum)
   Genes: ACSL4 or ACSBG1 or ACSL3 or ACSBG2 or SLC27A2 or ACSL1 or ACSL6 or ACSL5 or MEIKIN Closed in the default model.

45. MAR02990, EC 6.2.1.3
   13,16,19-docosatrienoic acid + ATP + CoA → 13,16,19-docosatrienoyl-CoA + AMP + PPi  (endoplasmic reticulum)
   Genes: ACSL4 or ACSBG1 or ACSL3 or ACSBG2 or SLC27A2 or ACSL1 or ACSL6 or ACSL5 or MEIKIN Closed in the default model.

46. MAR02991, EC 6.2.1.3
   AMP + linoleoyl-CoA + PPi → ATP + CoA + linoleate  (endoplasmic reticulum)
   Genes: ACSL4 or ACSBG1 or ACSL3 or ACSBG2 or SLC27A2 or ACSL1 or ACSL6 or ACSL5 or MEIKIN
   Evidence: PMID 8584017 Closed in the default model.

47. MAR02992, EC 6.2.1.3
   AMP + gamma-linolenoyl-CoA + PPi → ATP + CoA + gamma-linolenate  (endoplasmic reticulum)
   Genes: ACSL4 or ACSBG1 or ACSL3 or ACSBG2 or SLC27A2 or ACSL1 or ACSL6 or ACSL5 or MEIKIN
   Evidence: PMID 8584017 Closed in the default model.

48. MAR02994, EC 6.2.1.3
   AMP + dihomo-gamma-linolenoyl-CoA + PPi → ATP + CoA + dihomo-gamma-linolenate  (endoplasmic reticulum)
   Genes: ACSL4 or ACSBG1 or ACSL3 or ACSBG2 or SLC27A2 or ACSL1 or ACSL6 or ACSL5 or MEIKIN Closed in the default model.

49. MAR02996, EC 6.2.1.3
   AMP + arachidonyl-CoA + PPi → arachidonate + ATP + CoA  (endoplasmic reticulum)
   Genes: ACSL4 or ACSBG1 or ACSL3 or ACSBG2 or SLC27A2 or ACSL1 or ACSL6 or ACSL5 or MEIKIN
   Evidence: PMID 8584017, 12525535, 11889465 Closed in the default model.

50. MAR02998, EC 6.2.1.3
   (7Z,10Z,13Z,16Z)-docosatetraenoyl-CoA + AMP + PPi → adrenic acid + ATP + CoA  (endoplasmic reticulum)
   Genes: ACSL4 or ACSBG1 or ACSL3 or ACSBG2 or SLC27A2 or ACSL1 or ACSL6 or ACSL5 or MEIKIN Closed in the default model.

51. MAR02999, EC 6.2.1.3
   (9Z,12Z,15Z,18Z)-TTA + ATP + CoA → (9Z,12Z,15Z,18Z)-tetracosatetraenoyl-CoA + AMP + PPi  (endoplasmic reticulum)
   Genes: ACSL4 or ACSBG1 or ACSL3 or ACSBG2 or SLC27A2 or ACSL1 or ACSL6 or ACSL5 or MEIKIN Closed in the default model.

52. MAR03000, EC 6.2.1.3
   (6Z,9Z,12Z,15Z,18Z)-TPA + ATP + CoA → (6Z,9Z,12Z,15Z,18Z)-tetracosapentaenoyl-CoA + AMP + PPi  (endoplasmic reticulum)
   Genes: ACSL4 or ACSBG1 or ACSL3 or ACSBG2 or SLC27A2 or ACSL1 or ACSL6 or ACSL5 or MEIKIN
   Evidence: PMID 10479480, 9784915, 10479480, 9784915 Closed in the default model.

53. MAR03001, EC 6.2.1.3
   (4Z,7Z,10Z,13Z,16Z)-DPA + ATP + CoA → (4Z,7Z,10Z,13Z,16Z)-docosapentaenoyl-CoA + AMP + PPi  (endoplasmic reticulum)
   Genes: ACSL4 or ACSBG1 or ACSL3 or ACSBG2 or SLC27A2 or ACSL1 or ACSL6 or ACSL5 or MEIKIN Closed in the default model.

54. MAR03002, EC 6.2.1.3
   (11Z,14Z)-eicosadienoic acid + ATP + CoA → (11Z,14Z)-eicosadienoyl-CoA + AMP + PPi  (endoplasmic reticulum)
   Genes: ACSL4 or ACSBG1 or ACSL3 or ACSBG2 or SLC27A2 or ACSL1 or ACSL6 or ACSL5 or MEIKIN Closed in the default model.

55. MAR03003, EC 6.2.1.3
   (13Z,16Z)-docosadienoic acid + ATP + CoA → (13Z,16Z)-docosadienoyl-CoA + AMP + PPi  (endoplasmic reticulum)
   Genes: ACSL4 or ACSBG1 or ACSL3 or ACSBG2 or SLC27A2 or ACSL1 or ACSL6 or ACSL5 or MEIKIN Closed in the default model.